Nitrogen cycle - Haloplanus rubicundus CBA1112
KEGG pathway haq01310
Organism: Haloplanus rubicundus CBA1112 (Prokaryotes > Archaea > Methanobacteriota > Haloplanus)
Projected from a reference pathway through KEGG orthologs, so not all of it need apply to this organism.
Class: Pathway map

This map is essentially the same as map00910 Nitrogen metabolism, but an emphasis here is how chemical compounds are transformed as a biogeochemical cycle and how different microorganisms are involved in specific transformation processes represented by KEGG module M numbers. They include: nitrogen fixation of converting atmospheric nitrogen to ammonia by diazotrophs, such as Rhizobium and Klebsiella, nitrification or oxidation of ammonia to nitrite and nitrate by denitrifying bacteria, such as Nitrosospira, denitrification or reduction of nitrate ultimately to molecular nitrogen by denitrifying bacteria, such as Pseudomonas, dissimilatory nitrate reduction from nitrate to ammonia by many bacteria including Enterobacteria, and annamox or anaerobic ammonium oxidation for conversion of nitrite and ammonium ion directly to molecular nitrogen by certain Planctomycetota. In the nitrogen cycle, eukaryotes are involved only in the energy-consuming assimilatory nitrate reduction. More details of organism groups responsible for each transformation step can be viewed from Taxonomy mapping.

## Assimilatory nitrate reduction, nitrate => ammonia (module M00531, partly present)
(1) Nitrate => Nitrite. Nitrite + Acceptor + H2O <=> Nitrate + Reduced acceptor (R00798, EC 1.7.99.-). Catalysed by nitrate reductase / nitrite oxidoreductase, alpha subunit: DU484_13375; nitrate reductase / nitrite oxidoreductase, beta subunit: DU484_13380.
(2) Nitrite => Ammonia. Ammonia + 2 H2O + 6 Oxidized ferredoxin <=> Nitrite + 6 Reduced ferredoxin + 6 H+ (R00790, EC 1.7.7.1). Catalysed by ferredoxin-nitrite reductase: DU484_02655.

## Further reactions
Nitrite => Nitric oxide. Nitric oxide + H2O + Ferricytochrome c <=> Nitrite + Ferrocytochrome c + H+ (R00783, EC 1.7.2.1). Catalysed by nitrite reductase (NO-forming): nirK (DU484_14185).
Nitrite => Nitric oxide. Nitric oxide + H2O + Oxidized azurin <=> Nitrite + Reduced azurin + H+ (R00785, EC 1.7.2.1). Catalysed by nitrite reductase (NO-forming): nirK.
Nitric oxide => Nitrous oxide. 2 Nitric oxide + 2 Ferrocytochrome c + 2 H+ <=> Nitrous oxide + 2 Ferricytochrome c + H2O (R00294, EC 1.7.2.5). Catalysed by nitric oxide reductase subunit B: DU484_13705.
Nitrate => Nitrite. Nitrate + Hydroquinone <=> Nitrite + Quinone + H2O (R09497, EC 1.7.5.1). Catalysed by nitrate reductase / nitrite oxidoreductase, alpha subunit: DU484_13375; nitrate reductase / nitrite oxidoreductase, beta subunit: DU484_13380.
